# DNA replication - Moritella sp. 24
KEGG pathway mori03030
Organism: Moritella sp. 24 (Prokaryotes > Bacteria > other Gammaproteobacteria > Alteromonadales)
The steps and any description are KEGG's general ones. This genome's genes are matched to them by orthology.
Only part of this genome's gene assignments is listed here.
Class: Genetic Information Processing > Replication and repair

Genes
rnhB (HWV00_17905): ribonuclease HII [K03470; EC 3.1.26.4]
